Metabolite Repair in an organism or community that the file does not name
Subsystem of SRR9205693.asm1 (Gibbons-Lab/2021_microbiome_course_data), a genome-scale metabolic model of an organism or community that the file does not name. It holds 8 reactions and 1 gene.
The model file names no subsystems; reactions are grouped by the subsystem or pathway that their identifiers have in BiGG, VMH, KEGG or MetaCyc, so a group may be only a fragment of its pathway.

- H2O + Nicotinamide adenine dinucleotide - reduced -> (R)-NADHX in the cytosol. NADH hydratase, encoded by k141_5_29 (can also be spontaneous).
- Adenosine 5'-(3-{5-[(2S)-5-carbamoyl-2-hydroxy-3,4-dihydropyridin-1-yl]-5-deoxy-?-D-ribofuranosyl} dihydrogen diphosphate) <-> (R)-NADHX in the cytosol. NADHX epimerase, no gene assigned.
- H2O + Nicotinamide adenine dinucleotide - reduced -> Adenosine 5'-(3-{5-[(2S)-5-carbamoyl-2-hydroxy-3,4-dihydropyridin-1-yl]-5-deoxy-?-D-ribofuranosyl} dihydrogen diphosphate) in the cytosol. NADH hydratase, encoded by k141_5_29 (can also be spontaneous).
- ADP + Adenosine 5'-(3-{5-[(2S)-5-carbamoyl-2-hydroxy-3,4-dihydropyridin-1-yl]-5-deoxy-?-D-ribofuranosyl} dihydrogen diphosphate) -> AMP + H+ + Nicotinamide adenine dinucleotide - reduced + Phosphate in the cytosol. NADHX dehydratase, no gene assigned.
- H2O + Nicotinamide adenine dinucleotide phosphate - reduced -> (R)-NADPHX in the cytosol. NADPH hydratase, encoded by k141_5_29 (can also be spontaneous).
- (R)-NADPHX <-> (S)-NADPHX in the cytosol. NADPHX epimerase, no gene assigned.
- ADP + (S)-NADPHX -> AMP + H+ + Nicotinamide adenine dinucleotide phosphate - reduced + Phosphate in the cytosol. NADPHX dehydratase, no gene assigned.
- H2O + Nicotinamide adenine dinucleotide phosphate - reduced -> (S)-NADPHX in the cytosol. NADPH hydratase, encoded by k141_5_29 (can also be spontaneous).